One subsystem of iY75_1357 (pascalaldo/bigg_models_data), a genome-scale metabolic model of an organism or community that the file does not name: 9 reactions and 12 genes.
The model file names no subsystems; reactions are grouped by the subsystem or pathway that their identifiers have in BiGG, VMH, KEGG or MetaCyc, so a group may be only a fragment of its pathway.

1. alanine racemase, EC 5.1.1.1
   L-Alanine <-> D-Alanine  (cytosol)
   Genes: Y75_p1162 or Y75_p3940

2. D-Amino acid dehydrogenase, EC 1.4.99.1
   D-Alanine + FAD + H2O -> FADH2 + Ammonium + Pyruvate  (cytosol)
   Genes: Y75_p1161

3. L-alanine transaminase, EC 2.6.1.2
   2-Oxoglutarate + L-Alanine <-> L-Glutamate + Pyruvate  (cytosol)
   Genes: Y75_p2256 or Y75_p2346

4. aspartate transaminase, EC 2.6.1.1
   2-Oxoglutarate + L-Aspartate <-> L-Glutamate + Oxaloacetate  (cytosol)
   Genes: Y75_p0900

5. L-asparaginase, EC 3.5.1.1, 3.5.1.38, 3.5.5.4
   L-Asparagine + H2O -> L-Aspartate + Ammonium  (periplasm)
   Genes: Y75_p2887

6. L-asparaginase, EC 3.5.1.1, 3.5.1.38, 3.5.5.4
   L-Asparagine + H2O -> L-Aspartate + Ammonium  (cytosol)
   Genes: Y75_p1742 or Y75_p0801

7. asparagine synthase (glutamine-hydrolysing), EC 6.3.5.4
   L-Aspartate + ATP + L-Glutamine + H2O -> AMP + L-Asparagine + L-Glutamate + H+ + Diphosphate  (cytosol)
   Genes: Y75_p0653

8. asparagine synthetase, EC 6.3.1.1, 6.3.5.4
   L-Aspartate + ATP + Ammonium -> AMP + L-Asparagine + H+ + Diphosphate  (cytosol)
   Genes: Y75_p3423

9. L-aspartase, EC 4.3.1.1
   L-Aspartate -> Fumarate + Ammonium  (cytosol)
   Genes: Y75_p4026

Subsystem: Alanine and Aspartate Metabolism